matlab (sysbiolux/ISB705MetabolicNetworkModeling): Transport, extracellular (part 2 of 22)
Organism: Homo sapiens
2652 reactions and 291 genes.

142. Resistance-Nodulation-Cell Division (Rnd) Tcdb:2.A.60.1.14 (r2164)
   Bicarbonate [cytosol] + Taurochenodeoxycholate [extracellular space] + 1-(S-Glutathionyl)-2,4-Dinitrobenzene [cytosol] => Bicarbonate [extracellular space] + Taurochenodeoxycholate [cytosol] + 1-(S-Glutathionyl)-2,4-Dinitrobenzene [extracellular space]
   Genes: SLCO1A2
   Evidence: PMID 11076394, 11076396, 14579113

143. Bilirubin Transport via Bicarbonate Antiport (BILIRUBt2)
   Bicarbonate [cytosol] + Bilirubin [extracellular space] <=> Bicarbonate [extracellular space] + Bilirubin [cytosol]
   Genes: SLCO1B1
   Evidence: PMID 10358072, 12507753, 9334206

144. Resistance-Nodulation-Cell Division (Rnd) Tcdb:2.A.60.1.14 (r2193)
   Bicarbonate [cytosol] + Bilirubin [extracellular space] + Reduced Glutathione [cytosol] <=> Bicarbonate [extracellular space] + Bilirubin [cytosol] + Reduced Glutathione [extracellular space]
   Genes: SLCO1A2
   Evidence: PMID 11076394, 11076396, 14579113

145. Resistance-Nodulation-Cell Division (Rnd) Tcdb:2.A.60.1.14 (r2141)
   Bicarbonate [cytosol] + Reduced Glutathione [cytosol] + Taurocholic acid [extracellular space] <=> Bicarbonate [extracellular space] + Reduced Glutathione [extracellular space] + Taurocholic acid [cytosol]
   Genes: SLCO1A2
   Evidence: PMID 11076394, 11076396, 14579113

146. Resistance-Nodulation-Cell Division (Rnd) Tcdb:2.A.60.1.14 (r2142)
   Bicarbonate [cytosol] + Reduced Glutathione [cytosol] + Taurochenodeoxycholate [extracellular space] <=> Bicarbonate [extracellular space] + Reduced Glutathione [extracellular space] + Taurochenodeoxycholate [cytosol]
   Genes: SLCO1A2
   Evidence: PMID 11076394, 11076396, 14579113

147. Resistance-Nodulation-Cell Division (Rnd) Tcdb:2.A.60.1.14 (r2143)
   Bicarbonate [cytosol] + Reduced Glutathione [cytosol] + Lithocholate [extracellular space] <=> Bicarbonate [extracellular space] + Reduced Glutathione [extracellular space] + Lithocholate [cytosol]
   Genes: SLCO1A2
   Evidence: PMID 11076394, 11076396, 14579113

148. Transport of Lithocholate, Active Transport (C03990ATP), EC 6.3.2.11
   H2O [cytosol] + ATP [cytosol] + Lithocholate [cytosol] => H+ [cytosol] + ADP [cytosol] + Orthophosphate [cytosol] + Lithocholate [extracellular space]
   Genes: ABCB11 or ABCC3 or ABCC11
   Evidence: PMID 19498215

149. Resistance-Nodulation-Cell Division (Rnd) Tcdb:2.A.60.1.14 (r2166)
   Bicarbonate [cytosol] + Glutathionyl-Leuc4 [cytosol] + Lithocholate [extracellular space] => Bicarbonate [extracellular space] + Glutathionyl-Leuc4 [extracellular space] + Lithocholate [cytosol]
   Genes: SLCO1A2
   Evidence: PMID 11076394, 11076396, 14579113

150. Transport of Lithocholate, Sodium Symport (C03990t)
   Sodium [cytosol] + Lithocholate [cytosol] <=> Sodium [extracellular space] + Lithocholate [extracellular space]
   Genes: SLC10A1
   Evidence: PMID 19498215

151. Resistance-Nodulation-Cell Division (Rnd) Tcdb:2.A.60.1.14 (r2167)
   Bicarbonate [cytosol] + 1-(S-Glutathionyl)-2,4-Dinitrobenzene [cytosol] + Lithocholate [extracellular space] => Bicarbonate [extracellular space] + 1-(S-Glutathionyl)-2,4-Dinitrobenzene [extracellular space] + Lithocholate [cytosol]
   Genes: SLCO1A2
   Evidence: PMID 11076394, 11076396, 14579113

152. Dehydroepiandrosterone Sulfate Transport via Bicarbonate Antiport (DHEASt)
   Bicarbonate [cytosol] + 3Beta-Hydroxyandrost-5-En-17-One 3-Sulfate [extracellular space] <=> Bicarbonate [extracellular space] + 3Beta-Hydroxyandrost-5-En-17-One 3-Sulfate [cytosol]
   Genes: SLCO2B1 or SLCO1A2 or SLCO1B3 or SLCO1B1
   Evidence: PMID 12507753, 9007731, 9334206

153. Dheas Intracellular Transport (DHEAStr)
   3Beta-Hydroxyandrost-5-En-17-One 3-Sulfate [endoplasmic reticulum] <=> 3Beta-Hydroxyandrost-5-En-17-One 3-Sulfate [cytosol]
   Note: specific mechanism not known NJ

154. Organic Anion Transporter 5 Utilized Transport (r2343)
   3Beta-Hydroxyandrost-5-En-17-One 3-Sulfate [extracellular space] <=> 3Beta-Hydroxyandrost-5-En-17-One 3-Sulfate [cytosol]
   Genes: SLC22A10
   Evidence: PMID 11023036, 12739169, 12856180, 12883891, 1554704, 18021224, 4553030, 793184, 8725559, 8781017

155. Dhea Transport by ABCa11 (DHEASABCCte)
   H2O [cytosol] + ATP [cytosol] + 3Beta-Hydroxyandrost-5-En-17-One 3-Sulfate [cytosol] => H+ [cytosol] + ADP [cytosol] + Orthophosphate [cytosol] + 3Beta-Hydroxyandrost-5-En-17-One 3-Sulfate [extracellular space]
   Genes: ABCC11

156. Resistance-Nodulation-Cell Division (Rnd) Tcdb:2.A.60.1.5 (r2227)
   Bicarbonate [cytosol] + 3Beta-Hydroxyandrost-5-En-17-One 3-Sulfate [extracellular space] + Glutathionyl-Leuc4 [cytosol] => Bicarbonate [extracellular space] + 3Beta-Hydroxyandrost-5-En-17-One 3-Sulfate [cytosol] + Glutathionyl-Leuc4 [extracellular space]
   Genes: SLCO1B1
   Evidence: PMID 11076396, 14579113

157. Resistance-Nodulation-Cell Division (Rnd) Tcdb:2.A.60.1.14 (r2491)
   Bicarbonate [extracellular space] + Acetylcholine [cytosol] + Glutathionyl-Leuc4 [extracellular space] => Bicarbonate [cytosol] + Acetylcholine [extracellular space] + Glutathionyl-Leuc4 [cytosol]
   Genes: SLCO1A2
   Evidence: PMID 14579113

158. Resistance-Nodulation-Cell Division (Rnd) Tcdb:2.A.60.1.14 (r2160)
   Bicarbonate [cytosol] + Taurocholic acid [extracellular space] + Glutathionyl-Leuc4 [cytosol] => Bicarbonate [extracellular space] + Taurocholic acid [cytosol] + Glutathionyl-Leuc4 [extracellular space]
   Genes: SLCO1A2
   Evidence: PMID 11076394, 11076396, 14579113

159. Resistance-Nodulation-Cell Division (Rnd) Tcdb:2.A.60.1.14 (r2494)
   Bicarbonate [extracellular space] + Dopamine [cytosol] + Glutathionyl-Leuc4 [extracellular space] => Bicarbonate [cytosol] + Dopamine [extracellular space] + Glutathionyl-Leuc4 [cytosol]
   Genes: SLCO1A2
   Evidence: PMID 14579113

160. Resistance-Nodulation-Cell Division (Rnd) Tcdb:2.A.60.1.14 (r2163)
   Bicarbonate [cytosol] + Taurochenodeoxycholate [extracellular space] + Glutathionyl-Leuc4 [cytosol] => Bicarbonate [extracellular space] + Taurochenodeoxycholate [cytosol] + Glutathionyl-Leuc4 [extracellular space]
   Genes: SLCO1A2
   Evidence: PMID 11076394, 11076396, 14579113

161. Estradiol Glucuronide Transport via Bicarbonate Antiport (ESTRADIOLGLCt)
   Bicarbonate [cytosol] + 17Beta-Estradiol 3-Glucosiduronic Acid [extracellular space] <=> Bicarbonate [extracellular space] + 17Beta-Estradiol 3-Glucosiduronic Acid [cytosol]
   Genes: SLCO1B3 or SLCO4A1 or SLCO1B1 or SLCO1A2 or SLCO1C1
   Evidence: PMID 12507753, 9007731, 9334206

162. 17-Beta-D-Glucuronide Transport (ATP-Dependent) (ESTRADIOLGLCt2)
   H2O [cytosol] + ATP [cytosol] + 17Beta-Estradiol 3-Glucosiduronic Acid [cytosol] => H+ [cytosol] + ADP [cytosol] + Orthophosphate [cytosol] + 17Beta-Estradiol 3-Glucosiduronic Acid [extracellular space]
   Genes: ABCC4
   Evidence: PMID 11447229, 12637526, 12835412

163. 17Beta-Estradiol 3-Glucosiduronic Acid Transport by ABCa8 (ESTRAABCtc)
   H2O [cytosol] + ATP [cytosol] + 17Beta-Estradiol 3-Glucosiduronic Acid [extracellular space] => H+ [cytosol] + ADP [cytosol] + Orthophosphate [cytosol] + 17Beta-Estradiol 3-Glucosiduronic Acid [cytosol]
   Genes: ABCA8

164. Transport of Estrone 3-Sulfate  via Bicarbonate Antiport (ESTRONESt)
   Bicarbonate [cytosol] + Estrone 3-Sulfate [extracellular space] <=> Bicarbonate [extracellular space] + Estrone 3-Sulfate [cytosol]
   Genes: SLCO2B1 or SLCO1B1 or SLCO1C1 or SLCO1A2 or SLCO3A1 or SLCO4A1 or SLCO1B3
   Evidence: PMID 12507753, 9007731, 9334206

165. Organic Anion Transporter 5 Utilized Transport (r2342)
   Estrone 3-Sulfate [extracellular space] <=> Estrone 3-Sulfate [cytosol]
   Genes: SLC22A10
   Evidence: PMID 11023036, 12739169, 12856180, 12883891, 1554704, 18021224, 4553030, 793184, 8725559, 8781017

166. Estrone-Sulphate Transport by ABCa11 (ESTROSABCCte)
   H2O [cytosol] + ATP [cytosol] + Estrone 3-Sulfate [cytosol] => H+ [cytosol] + ADP [cytosol] + Orthophosphate [cytosol] + Estrone 3-Sulfate [extracellular space]
   Genes: ABCC11

167. Transport of Estrone-3-Sulfate  via Sodium Symport (ESTRONESt2)
   2 Sodium [extracellular space] + Estrone 3-Sulfate [extracellular space] => 2 Sodium [cytosol] + Estrone 3-Sulfate [cytosol]
   Genes: SLC10A1
   Evidence: PMID 12851823, 8132774
   Note: electrogenic uptake NJ

168. Resistance-Nodulation-Cell Division (Rnd) Tcdb:2.A.60.1.5 (r2224)
   Bicarbonate [cytosol] + Estrone 3-Sulfate [extracellular space] + Glutathionyl-Leuc4 [cytosol] => Bicarbonate [extracellular space] + Estrone 3-Sulfate [cytosol] + Glutathionyl-Leuc4 [extracellular space]
   Genes: SLCO1B1
   Evidence: PMID 11076396, 14579113

169. Transport of Leukotriene C4 via Bicarbonate Antiport (LEUKTRC4t)
   Bicarbonate [cytosol] + Leukotriene C4 [extracellular space] <=> Bicarbonate [extracellular space] + Leukotriene C4 [cytosol]
   Genes: SLCO1B1 or SLCO1B3
   Evidence: PMID 10358072, 12507753, 9334206

170. Prostaglandin Transport via Bicarbonate Antiport (PROSTGD2t)
   Bicarbonate [cytosol] + Prostaglandin D2 [extracellular space] <=> Bicarbonate [extracellular space] + Prostaglandin D2 [cytosol]
   Genes: SLCO2A1
   Evidence: PMID 12507753, 8787677, 9334206

171. Prostaglandin Transport via Bicarbonate Antiport (PROSTGE1t)
   Bicarbonate [cytosol] + Prostaglandin E1 [extracellular space] <=> Bicarbonate [extracellular space] + Prostaglandin E1 [cytosol]
   Genes: SLCO2A1
   Evidence: PMID 12507753, 8787677, 9334206

172. Prostaglandin Transport via Bicarbonate Antiport (PROSTGE2t)
   Bicarbonate [cytosol] + Prostaglandin E2 [extracellular space] <=> Bicarbonate [extracellular space] + Prostaglandin E2 [cytosol]
   Genes: SLCO4A1 or SLCO2A1 or SLCO3A1 or SLCO1A2
   Evidence: PMID 12507753, 8787677, 9334206

173. Prostaglandin H2 Transport (PROSTGH2t)
   Bicarbonate [cytosol] + Prostaglandin H2 [extracellular space] <=> Bicarbonate [extracellular space] + Prostaglandin H2 [cytosol]
   Evidence: PMID 12827517, 12883891, 9187257

174. Prostaglandin I2 Transport (PROSTGI2t)
   Bicarbonate [cytosol] + Prostaglandin I2 [extracellular space] <=> Bicarbonate [extracellular space] + Prostaglandin I2 [cytosol]
   Evidence: PMID 12827517, 12883891, 9187257

175. Taurocholate Transport via Bicarbonate Antiport (TCHOLAt)
   Bicarbonate [cytosol] + Taurocholic acid [extracellular space] <=> Bicarbonate [extracellular space] + Taurocholic acid [cytosol]
   Genes: SLCO4A1 or SLCO1A2 or SLCO1B3 or SLCO1B1
   Evidence: PMID 12507753, 9007731, 9334206

176. T4 Transport via Bicarbonate Antiport (THYOXt)
   Bicarbonate [cytosol] + L-Thyroxine [extracellular space] <=> Bicarbonate [extracellular space] + L-Thyroxine [cytosol]
   Genes: SLCO1C1 or SLCO1A2 or SLCO4A1 or SLCO1B1
   Evidence: PMID 12507753, 9007731, 9334206

177. T3 Transport via Bicarbonate Antiport (TRIODTHYt)
   Bicarbonate [cytosol] + 3,3,5-Triiodo-L-Thyronine [extracellular space] <=> Bicarbonate [extracellular space] + 3,3,5-Triiodo-L-Thyronine [cytosol]
   Genes: SLCO1B3 or SLCO4A1 or SLCO1B1 or SLCO1A2 or SLCO1C1
   Evidence: PMID 12507753, 9007731, 9334206

178. Anion Exchanger (Ae) Tcdb:2.A.31.2.8 (r1538)
   Bicarbonate [extracellular space] + 2 Sodium [extracellular space] => Bicarbonate [cytosol] + 2 Sodium [cytosol]
   Genes: SLC4A5
   Evidence: PMID 14722772

179. Oxalate Transport via Bicarbonate Antiport (OXAHCOtex)
   2 Bicarbonate [cytosol] + Oxalate [extracellular space] => 2 Bicarbonate [extracellular space] + Oxalate [cytosol]
   Genes: SLC26A2 or SLC26A1 or SLC26A1 or SLC26A1 or SLC26A3
   Evidence: PMID 12759755

180. Resistance-Nodulation-Cell Division (Rnd) Tcdb:2.A.60.1.14 (r2144)
   Bicarbonate [cytosol] + Reduced Glutathione [cytosol] + Taurolithocholate [extracellular space] <=> Bicarbonate [extracellular space] + Reduced Glutathione [extracellular space] + Taurolithocholate [cytosol]
   Genes: SLCO1A2
   Evidence: PMID 11076394, 11076396, 14579113

181. Resistance-Nodulation-Cell Division (Rnd) Tcdb:2.A.60.1.14 (r2145)
   Bicarbonate [cytosol] + Reduced Glutathione [cytosol] + Glycolithocholate [extracellular space] <=> Bicarbonate [extracellular space] + Reduced Glutathione [extracellular space] + Glycolithocholate [cytosol]
   Genes: SLCO1A2
   Evidence: PMID 11076394, 11076396, 14579113

182. Resistance-Nodulation-Cell Division (Rnd) Tcdb:2.A.60.1.14 (r2149)
   Bicarbonate [cytosol] + Reduced Glutathione [cytosol] + Sulfoglycolithocholate [extracellular space] <=> Bicarbonate [extracellular space] + Reduced Glutathione [extracellular space] + Sulfoglycolithocholate [cytosol]
   Genes: SLCO1A2
   Evidence: PMID 11076394, 11076396, 14579113

183. Resistance-Nodulation-Cell Division (Rnd) Tcdb:2.A.60.1.14 (r2150)
   Bicarbonate [cytosol] + Reduced Glutathione [cytosol] + Sulfotaurolithocholate [extracellular space] <=> Bicarbonate [extracellular space] + Reduced Glutathione [extracellular space] + Sulfotaurolithocholate [cytosol]
   Genes: SLCO1A2
   Evidence: PMID 11076394, 11076396, 14579113

184. Resistance-Nodulation-Cell Division (Rnd) Tcdb:2.A.60.1.14 (r2194)
   Bicarbonate [cytosol] + Reduced Glutathione [cytosol] + L-Thyroxine [extracellular space] <=> Bicarbonate [extracellular space] + Reduced Glutathione [extracellular space] + L-Thyroxine [cytosol]
   Genes: SLCO1A2
   Evidence: PMID 11076394, 11076396, 14579113

185. Resistance-Nodulation-Cell Division (Rnd) Tcdb:2.A.60.1.14 (r2195)
   Bicarbonate [cytosol] + Reduced Glutathione [cytosol] + 3,3,5-Triiodo-L-Thyronine [extracellular space] <=> Bicarbonate [extracellular space] + Reduced Glutathione [extracellular space] + 3,3,5-Triiodo-L-Thyronine [cytosol]
   Genes: SLCO1A2
   Evidence: PMID 11076394, 11076396, 14579113

186. Resistance-Nodulation-Cell Division (Rnd) Tcdb:2.A.60.1.14 (r2196)
   Bicarbonate [cytosol] + Reduced Glutathione [cytosol] + 3,3',5'-Triiodothyronine [extracellular space] <=> Bicarbonate [extracellular space] + Reduced Glutathione [extracellular space] + 3,3',5'-Triiodothyronine [cytosol]
   Genes: SLCO1A2
   Evidence: PMID 11076394, 11076396, 14579113

187. Organic Anion Transporter 5 Utilized Transport (r2352)
   3,3',5'-Triiodothyronine [extracellular space] <=> 3,3',5'-Triiodothyronine [cytosol]
   Genes: SLC22A10
   Evidence: PMID 11023036, 12739169, 12856180, 12883891, 1554704, 18021224, 4553030, 793184, 8725559, 8781017

188. Resistance-Nodulation-Cell Division (Rnd) Tcdb:2.A.60.1.14 (r2197)
   Bicarbonate [cytosol] + Reduced Glutathione [cytosol] + Prostaglandin E2 [extracellular space] <=> Bicarbonate [extracellular space] + Prostaglandin E2 [cytosol] + Reduced Glutathione [extracellular space]
   Genes: SLCO1A2
   Evidence: PMID 11076394, 11076396, 14579113

189. Resistance-Nodulation-Cell Division (Rnd) Tcdb:2.A.60.1.5 (r2198)
   Bicarbonate [cytosol] + Reduced Glutathione [cytosol] + Leukotriene C4 [extracellular space] <=> Bicarbonate [extracellular space] + Reduced Glutathione [extracellular space] + Leukotriene C4 [cytosol]
   Genes: SLCO1B1
   Evidence: PMID 11076394, 11076396, 14579113

190. Resistance-Nodulation-Cell Division (Rnd) Tcdb:2.A.60.1.5 (r2200)
   Bicarbonate [cytosol] + Reduced Glutathione [cytosol] + 9S,11,15S-Trihydroxy-Thromboxa-5Z,13E-Dien-1-Oic Acid [extracellular space] <=> Bicarbonate [extracellular space] + Reduced Glutathione [extracellular space] + 9S,11,15S-Trihydroxy-Thromboxa-5Z,13E-Dien-1-Oic Acid [cytosol]
   Genes: SLCO1B1
   Evidence: PMID 11076394, 11076396, 14579113

191. Organic Anion Transporter 5 Utilized Transport (r2347)
   9S,11,15S-Trihydroxy-Thromboxa-5Z,13E-Dien-1-Oic Acid [extracellular space] <=> 9S,11,15S-Trihydroxy-Thromboxa-5Z,13E-Dien-1-Oic Acid [cytosol]
   Genes: SLC22A10
   Evidence: PMID 11023036, 12739169, 12856180, 12883891, 1554704, 18021224, 4553030, 793184, 8725559, 8781017

192. Resistance-Nodulation-Cell Division (Rnd) Tcdb:2.A.60.1.5 (r2201)
   Bicarbonate [cytosol] + Reduced Glutathione [cytosol] + Leukotriene E4 [extracellular space] <=> Bicarbonate [extracellular space] + Reduced Glutathione [extracellular space] + Leukotriene E4 [cytosol]
   Genes: SLCO1B1
   Evidence: PMID 11076394, 11076396, 14579113

193. Resistance-Nodulation-Cell Division (Rnd) Tcdb:2.A.60.1.14 (r2308)
   Bicarbonate [cytosol] + Reduced Glutathione [cytosol] + Histamine [extracellular space] <=> Bicarbonate [extracellular space] + Reduced Glutathione [extracellular space] + Histamine [cytosol]
   Genes: SLCO1A2
   Evidence: PMID 14579113

194. Resistance-Nodulation-Cell Division (Rnd) Tcdb:2.A.60.1.14 (r2309)
   Bicarbonate [cytosol] + Reduced Glutathione [cytosol] + Norepinephrine [extracellular space] <=> Bicarbonate [extracellular space] + Norepinephrine [cytosol] + Reduced Glutathione [extracellular space]
   Genes: SLCO1A2
   Evidence: PMID 14579113

195. Resistance-Nodulation-Cell Division (Rnd) Tcdb:2.A.60.1.14 (r2310)
   Bicarbonate [cytosol] + Reduced Glutathione [cytosol] + Serotonin [extracellular space] <=> Bicarbonate [extracellular space] + Serotonin [cytosol] + Reduced Glutathione [extracellular space]
   Genes: SLCO1A2
   Evidence: PMID 14579113

196. Resistance-Nodulation-Cell Division (Rnd) Tcdb:2.A.60.1.14 (r2311)
   Bicarbonate [cytosol] + Acetylcholine [extracellular space] + Reduced Glutathione [cytosol] <=> Bicarbonate [extracellular space] + Acetylcholine [cytosol] + Reduced Glutathione [extracellular space]
   Genes: SLCO1A2
   Evidence: PMID 14579113

197. Acetylcholine Secretion via Secretory Vesicle (ATP Driven) (ACHVESSEC)
   H2O [cytosol] + ATP [cytosol] + Acetylcholine [cytosol] => H+ [cytosol] + ADP [cytosol] + Orthophosphate [cytosol] + Acetylcholine [extracellular space]
   Genes: SLC18A3
   Evidence: PMID 12827358, 15383652
   Note: SAB This reaction represents the ATP driven secretion of ach from the cell.  It leaves out the vesicle because that is not a compartment.  ATP:H ratio is assumed as 1:3 for vacuolar ATPase and substrate:h ratio is 1:2.  This gives a 3:2 ratio for substrate:ATP

198. Major Facilitator (Mfs) Tcdb:2.A.1.19.1 (r2338)
   Acetylcholine [extracellular space] <=> Acetylcholine [cytosol]
   Genes: SLC22A1
   Evidence: PMID 12883891

199. Resistance-Nodulation-Cell Division (Rnd) Tcdb:2.A.60.1.14 (r2493)
   Bicarbonate [extracellular space] + Acetylcholine [cytosol] + S-Glutathionyl-Ethacrynic-Acid [extracellular space] => Bicarbonate [cytosol] + Acetylcholine [extracellular space] + S-Glutathionyl-Ethacrynic-Acid [cytosol]
   Genes: SLCO1A2
   Evidence: PMID 14579113

200. ATP-Binding Cassette (ABC) Tcdb:3.A.1.208.15 (r1533), EC 2.3.1.86
   H2O [cytosol] + ATP [cytosol] + S-Glutathionyl-Ethacrynic-Acid [cytosol] => H+ [cytosol] + ADP [cytosol] + Orthophosphate [cytosol] + S-Glutathionyl-Ethacrynic-Acid [extracellular space]
   Genes: ABCC5
   Evidence: PMID 16858612

201. Resistance-Nodulation-Cell Division (Rnd) Tcdb:2.A.60.1.14 (r2484)
   Bicarbonate [extracellular space] + Histamine [cytosol] + S-Glutathionyl-Ethacrynic-Acid [extracellular space] => Bicarbonate [cytosol] + Histamine [extracellular space] + S-Glutathionyl-Ethacrynic-Acid [cytosol]
   Genes: SLCO1A2
   Evidence: PMID 14579113

202. Resistance-Nodulation-Cell Division (Rnd) Tcdb:2.A.60.1.14 (r2153)
   Bicarbonate [cytosol] + Cholate [extracellular space] + S-Glutathionyl-Ethacrynic-Acid [cytosol] => Bicarbonate [extracellular space] + Cholate [cytosol] + S-Glutathionyl-Ethacrynic-Acid [extracellular space]
   Genes: SLCO1A2
   Evidence: PMID 11076394, 11076396, 14579113

203. Resistance-Nodulation-Cell Division (Rnd) Tcdb:2.A.60.1.14 (r2487)
   Bicarbonate [extracellular space] + Norepinephrine [cytosol] + S-Glutathionyl-Ethacrynic-Acid [extracellular space] => Bicarbonate [cytosol] + Norepinephrine [extracellular space] + S-Glutathionyl-Ethacrynic-Acid [cytosol]
   Genes: SLCO1A2
   Evidence: PMID 14579113

204. Resistance-Nodulation-Cell Division (Rnd) Tcdb:2.A.60.1.14 (r2156)
   Bicarbonate [cytosol] + Glycocholate [extracellular space] + S-Glutathionyl-Ethacrynic-Acid [cytosol] => Bicarbonate [extracellular space] + Glycocholate [cytosol] + S-Glutathionyl-Ethacrynic-Acid [extracellular space]
   Genes: SLCO1A2
   Evidence: PMID 11076394, 11076396, 14579113

205. Resistance-Nodulation-Cell Division (Rnd) Tcdb:2.A.60.1.14 (r2490)
   Bicarbonate [extracellular space] + Serotonin [cytosol] + S-Glutathionyl-Ethacrynic-Acid [extracellular space] => Bicarbonate [cytosol] + Serotonin [extracellular space] + S-Glutathionyl-Ethacrynic-Acid [cytosol]
   Genes: SLCO1A2
   Evidence: PMID 14579113

206. Resistance-Nodulation-Cell Division (Rnd) Tcdb:2.A.60.1.14 (r2159)
   Bicarbonate [cytosol] + Chenodeoxycholate [extracellular space] + S-Glutathionyl-Ethacrynic-Acid [cytosol] => Bicarbonate [extracellular space] + Chenodeoxycholate [cytosol] + S-Glutathionyl-Ethacrynic-Acid [extracellular space]
   Genes: SLCO1A2
   Evidence: PMID 11076394, 11076396, 14579113

207. Resistance-Nodulation-Cell Division (Rnd) Tcdb:2.A.60.1.14 (r2496)
   Bicarbonate [extracellular space] + Dopamine [cytosol] + S-Glutathionyl-Ethacrynic-Acid [extracellular space] => Bicarbonate [cytosol] + Dopamine [extracellular space] + S-Glutathionyl-Ethacrynic-Acid [cytosol]
   Genes: SLCO1A2
   Evidence: PMID 14579113

208. Resistance-Nodulation-Cell Division (Rnd) Tcdb:2.A.60.1.14 (r2162)
   Bicarbonate [cytosol] + Taurocholic acid [extracellular space] + S-Glutathionyl-Ethacrynic-Acid [cytosol] => Bicarbonate [extracellular space] + Taurocholic acid [cytosol] + S-Glutathionyl-Ethacrynic-Acid [extracellular space]
   Genes: SLCO1A2
   Evidence: PMID 11076394, 11076396, 14579113

209. Resistance-Nodulation-Cell Division (Rnd) Tcdb:2.A.60.1.14 (r2312)
   Bicarbonate [cytosol] + Reduced Glutathione [cytosol] + Dopamine [extracellular space] <=> Bicarbonate [extracellular space] + Dopamine [cytosol] + Reduced Glutathione [extracellular space]
   Genes: SLCO1A2
   Evidence: PMID 14579113

210. Transport of Dopamine  via Sodium Symport (1:2), Reversible (DOPAt4_2_r)
   2 Sodium [extracellular space] + Dopamine [extracellular space] <=> 2 Sodium [cytosol] + Dopamine [cytosol]
   Genes: SLC6A2 or SLC6A3
   Evidence: PMID 12719981

211. Transport of Dopamine via Uniport (DOPAtu)
   Dopamine [extracellular space] <=> Dopamine [cytosol]
   Genes: SLC22A3 or SLC22A2 or SLC22A2 or SLC22A5
   Evidence: PMID 12883891
   Note: SAB electrogenic, Na indepdendent & rev NJ

212. Secretion of Dopamine via Secretory Vesicle (ATP Driven) (DOPAVESSEC), EC 2.1.1.6
   H2O [cytosol] + ATP [cytosol] + Dopamine [cytosol] => H+ [cytosol] + ADP [cytosol] + Orthophosphate [cytosol] + Dopamine [extracellular space]
   Genes: SLC18A1 or SLC18A2
   Evidence: PMID 12827358, 15383652
   Note: SAB This reaction represents the ATP driven secretion of dopa from the cell.  It leaves out the vesicle because that is not a compartment.  ATP:H ratio is assumed as 1:3 for vacuolar ATPase and substrate:h ratio is 1:2.  This gives a 3:2 ratio for substrate:ATP

213. Dopa Transport by Ent4 (DOPAENT4tc)
   H+ [extracellular space] + Dopamine [extracellular space] <=> H+ [cytosol] + Dopamine [cytosol]
   Genes: SLC29A4

214. HMR 9614 (HMR_9614)
   Sodium [extracellular space] + Dopamine [extracellular space] => Sodium [cytosol] + Dopamine [cytosol]
   Genes: SLC6A3

215. Resistance-Nodulation-Cell Division (Rnd) Tcdb:2.A.60.1.2 (r2313)
   Bicarbonate [cytosol] + Arachidonate [extracellular space] + Reduced Glutathione [cytosol] <=> Bicarbonate [extracellular space] + Arachidonate [cytosol] + Reduced Glutathione [extracellular space]
   Genes: SLCO2A1
   Evidence: PMID 11076394, 11076396, 14579113

216. Fatty Acid Transport via Diffusion (ARACHDt2)
   Arachidonate [extracellular space] <=> Arachidonate [cytosol]
   Genes: SLC27A5
   Evidence: PMID 11788354, 12864740

217. Fatty Acid Electroneutral Transport (FATP5t)
   Sodium [cytosol] + Arachidonate [cytosol] <=> Sodium [extracellular space] + Arachidonate [extracellular space]
   Genes: SLC27A5
   Evidence: PMID 10479480, 12856180, 15522816
   Note: electroneutral transport NJ

218. Resistance-Nodulation-Cell Division (Rnd) Tcdb:2.A.60.1.5 (r2218)
   Bicarbonate [cytosol] + Arachidonate [extracellular space] + Glutathionyl-Leuc4 [cytosol] => Bicarbonate [extracellular space] + Arachidonate [cytosol] + Glutathionyl-Leuc4 [extracellular space]
   Genes: SLCO1B1
   Evidence: PMID 11076396, 14579113

219. ATP-Binding Cassette (ABC) Tcdb:3.A.1.211.1 (r1514), EC 1.3.3.6
   H2O [cytosol] + ATP [cytosol] + Arachidonate [cytosol] => H+ [cytosol] + ADP [cytosol] + Orthophosphate [cytosol] + Arachidonate [extracellular space]
   Genes: ABCA1
   Evidence: PMID 16858612

220. Resistance-Nodulation-Cell Division (Rnd) Tcdb:2.A.60.1.5 (r2219)
   Bicarbonate [cytosol] + Arachidonate [extracellular space] + 1-(S-Glutathionyl)-2,4-Dinitrobenzene [cytosol] => Bicarbonate [extracellular space] + Arachidonate [cytosol] + 1-(S-Glutathionyl)-2,4-Dinitrobenzene [extracellular space]
   Genes: SLCO1B1
   Evidence: PMID 11076396, 14579113

221. Resistance-Nodulation-Cell Division (Rnd) Tcdb:2.A.60.1.2 (r2314)
   Bicarbonate [cytosol] + Reduced Glutathione [cytosol] + Leukotriene D4 [extracellular space] <=> Bicarbonate [extracellular space] + Reduced Glutathione [extracellular space] + Leukotriene D4 [cytosol]
   Genes: SLCO2A1
   Evidence: PMID 11076394, 11076396, 14579113

222. Resistance-Nodulation-Cell Division (Rnd) Tcdb:2.A.60.1.2 (r2315)
   Bicarbonate [cytosol] + Reduced Glutathione [cytosol] + W-Hydroxyl Arachidonic Acid [extracellular space] <=> Bicarbonate [extracellular space] + Reduced Glutathione [extracellular space] + W-Hydroxyl Arachidonic Acid [cytosol]
   Genes: SLCO2A1
   Evidence: PMID 11076394, 11076396, 14579113

223. Resistance-Nodulation-Cell Division (Rnd) Tcdb:2.A.60.1.2 (r2316)
   Bicarbonate [cytosol] + Reduced Glutathione [cytosol] + Leukotriene A4 [extracellular space] <=> Bicarbonate [extracellular space] + Leukotriene A4 [cytosol] + Reduced Glutathione [extracellular space]
   Genes: SLCO2A1
   Evidence: PMID 11076394, 11076396, 14579113

224. Resistance-Nodulation-Cell Division (Rnd) Tcdb:2.A.60.1.2 (r2317)
   Bicarbonate [cytosol] + Reduced Glutathione [cytosol] + Leukotriene B4 [extracellular space] <=> Bicarbonate [extracellular space] + Reduced Glutathione [extracellular space] + Leukotriene B4 [cytosol]
   Genes: SLCO2A1
   Evidence: PMID 11076394, 11076396, 14579113

225. Resistance-Nodulation-Cell Division (Rnd) Tcdb:2.A.60.1.2 (r2318)
   Bicarbonate [cytosol] + Reduced Glutathione [cytosol] + Leukotriene F4 [extracellular space] <=> Bicarbonate [extracellular space] + Reduced Glutathione [extracellular space] + Leukotriene F4 [cytosol]
   Genes: SLCO2A1
   Evidence: PMID 11076394, 11076396, 14579113

226. Resistance-Nodulation-Cell Division (Rnd) Tcdb:2.A.60.1.2 (r2319)
   Bicarbonate [cytosol] + Reduced Glutathione [cytosol] + Prostaglandin-A1 [extracellular space] <=> Bicarbonate [extracellular space] + Reduced Glutathione [extracellular space] + Prostaglandin-A1 [cytosol]
   Genes: SLCO2A1
   Evidence: PMID 11076394, 11076396, 14579113

227. Organic Anion Transporter 5 Utilized Transport (r2354)
   Prostaglandin-A1 [extracellular space] <=> Prostaglandin-A1 [cytosol]
   Genes: SLC22A10
   Evidence: PMID 11023036, 12739169, 12856180, 12883891, 1554704, 18021224, 4553030, 793184, 8725559, 8781017

228. Resistance-Nodulation-Cell Division (Rnd) Tcdb:2.A.60.1.2 (r2320)
   Bicarbonate [cytosol] + Reduced Glutathione [cytosol] + Prostaglandin-A2 [extracellular space] <=> Bicarbonate [extracellular space] + Reduced Glutathione [extracellular space] + Prostaglandin-A2 [cytosol]
   Genes: SLCO2A1
   Evidence: PMID 11076394, 11076396, 14579113

229. Organic Anion Transporter 5 Utilized Transport (r2355)
   Prostaglandin-A2 [extracellular space] <=> Prostaglandin-A2 [cytosol]
   Genes: SLC22A10
   Evidence: PMID 11023036, 12739169, 12856180, 12883891, 1554704, 18021224, 4553030, 793184, 8725559, 8781017

230. Transport of Prostaglandin A2, Lactate Antiport (C05953t)
   (S)-Lactate [extracellular space] + Prostaglandin-A2 [cytosol] <=> (S)-Lactate [cytosol] + Prostaglandin-A2 [extracellular space]
   Evidence: PMID 11997326

231. Resistance-Nodulation-Cell Division (Rnd) Tcdb:2.A.60.1.5 (r2260)
   Bicarbonate [cytosol] + Glutathionyl-Leuc4 [cytosol] + Prostaglandin-A2 [extracellular space] => Bicarbonate [extracellular space] + Glutathionyl-Leuc4 [extracellular space] + Prostaglandin-A2 [cytosol]
   Genes: SLCO1B1
   Evidence: PMID 11076396, 14579113

232. Resistance-Nodulation-Cell Division (Rnd) Tcdb:2.A.60.1.2 (r2321)
   Bicarbonate [cytosol] + Reduced Glutathione [cytosol] + Prostaglandin-B1 [extracellular space] <=> Bicarbonate [extracellular space] + Reduced Glutathione [extracellular space] + Prostaglandin-B1 [cytosol]
   Genes: SLCO2A1
   Evidence: PMID 11076394, 11076396, 14579113

233. Organic Anion Transporter 5 Utilized Transport (r2356)
   Prostaglandin-B1 [extracellular space] <=> Prostaglandin-B1 [cytosol]
   Genes: SLC22A10
   Evidence: PMID 11023036, 12739169, 12856180, 12883891, 1554704, 18021224, 4553030, 793184, 8725559, 8781017

234. Resistance-Nodulation-Cell Division (Rnd) Tcdb:2.A.60.1.2 (r2322)
   Bicarbonate [cytosol] + Reduced Glutathione [cytosol] + Prostaglandin-B2 [extracellular space] <=> Bicarbonate [extracellular space] + Reduced Glutathione [extracellular space] + Prostaglandin-B2 [cytosol]
   Genes: SLCO2A1
   Evidence: PMID 11076394, 11076396, 14579113

235. Organic Anion Transporter 5 Utilized Transport (r2357)
   Prostaglandin-B2 [extracellular space] <=> Prostaglandin-B2 [cytosol]
   Genes: SLC22A10
   Evidence: PMID 11023036, 12739169, 12856180, 12883891, 1554704, 18021224, 4553030, 793184, 8725559, 8781017

236. Resistance-Nodulation-Cell Division (Rnd) Tcdb:2.A.60.1.2 (r2323)
   Bicarbonate [cytosol] + Reduced Glutathione [cytosol] + Prostaglandin-C1 [extracellular space] <=> Bicarbonate [extracellular space] + Reduced Glutathione [extracellular space] + Prostaglandin-C1 [cytosol]
   Genes: SLCO2A1
   Evidence: PMID 11076394, 11076396, 14579113

237. Organic Anion Transporter 5 Utilized Transport (r2358)
   Prostaglandin-C1 [extracellular space] <=> Prostaglandin-C1 [cytosol]
   Genes: SLC22A10
   Evidence: PMID 11023036, 12739169, 12856180, 12883891, 1554704, 18021224, 4553030, 793184, 8725559, 8781017

238. Resistance-Nodulation-Cell Division (Rnd) Tcdb:2.A.60.1.2 (r2324)
   Bicarbonate [cytosol] + Reduced Glutathione [cytosol] + Prostaglandin-C2 [extracellular space] <=> Bicarbonate [extracellular space] + Reduced Glutathione [extracellular space] + Prostaglandin-C2 [cytosol]
   Genes: SLCO2A1
   Evidence: PMID 11076394, 11076396, 14579113

239. Organic Anion Transporter 5 Utilized Transport (r2359)
   Prostaglandin-C2 [extracellular space] <=> Prostaglandin-C2 [cytosol]
   Genes: SLC22A10
   Evidence: PMID 11023036, 12739169, 12856180, 12883891, 1554704, 18021224, 4553030, 793184, 8725559, 8781017

240. Resistance-Nodulation-Cell Division (Rnd) Tcdb:2.A.60.1.2 (r2325)
   Bicarbonate [cytosol] + Reduced Glutathione [cytosol] + Prostaglandin-D1 [extracellular space] <=> Bicarbonate [extracellular space] + Reduced Glutathione [extracellular space] + Prostaglandin-D1 [cytosol]
   Genes: SLCO2A1
   Evidence: PMID 11076394, 11076396, 14579113

241. Organic Anion Transporter 5 Utilized Transport (r2360)
   Prostaglandin-D1 [extracellular space] <=> Prostaglandin-D1 [cytosol]
   Genes: SLC22A10
   Evidence: PMID 11023036, 12739169, 12856180, 12883891, 1554704, 18021224, 4553030, 793184, 8725559, 8781017

242. Resistance-Nodulation-Cell Division (Rnd) Tcdb:2.A.60.1.2 (r2326)
   Bicarbonate [cytosol] + Reduced Glutathione [cytosol] + Prostaglandin D2 [extracellular space] <=> Bicarbonate [extracellular space] + Reduced Glutathione [extracellular space] + Prostaglandin D2 [cytosol]
   Genes: SLCO2A1
   Evidence: PMID 11076394, 11076396, 14579113

243. Resistance-Nodulation-Cell Division (Rnd) Tcdb:2.A.60.1.2 (r2327)
   Bicarbonate [cytosol] + Reduced Glutathione [cytosol] + Prostaglandin-D3 [extracellular space] <=> Bicarbonate [extracellular space] + Reduced Glutathione [extracellular space] + Prostaglandin-D3 [cytosol]
   Genes: SLCO2A1
   Evidence: PMID 11076394, 11076396, 14579113

244. Organic Anion Transporter 5 Utilized Transport (r2362)
   Prostaglandin-D3 [extracellular space] <=> Prostaglandin-D3 [cytosol]
   Genes: SLC22A10
   Evidence: PMID 11023036, 12739169, 12856180, 12883891, 1554704, 18021224, 4553030, 793184, 8725559, 8781017

245. Resistance-Nodulation-Cell Division (Rnd) Tcdb:2.A.60.1.2 (r2328)
   Bicarbonate [cytosol] + Reduced Glutathione [cytosol] + Prostaglandin E1 [extracellular space] <=> Bicarbonate [extracellular space] + Prostaglandin E1 [cytosol] + Reduced Glutathione [extracellular space]
   Genes: SLCO2A1
   Evidence: PMID 11076394, 11076396, 14579113

246. Resistance-Nodulation-Cell Division (Rnd) Tcdb:2.A.60.1.2 (r2329)
   Bicarbonate [cytosol] + Reduced Glutathione [cytosol] + Prostaglandin-E3 [extracellular space] <=> Bicarbonate [extracellular space] + Reduced Glutathione [extracellular space] + Prostaglandin-E3 [cytosol]
   Genes: SLCO2A1
   Evidence: PMID 11076394, 11076396, 14579113

247. Organic Anion Transporter 5 Utilized Transport (r2364)
   Prostaglandin-E3 [extracellular space] <=> Prostaglandin-E3 [cytosol]
   Genes: SLC22A10
   Evidence: PMID 11023036, 12739169, 12856180, 12883891, 1554704, 18021224, 4553030, 793184, 8725559, 8781017

248. Transport of Prostaglandin E3, Lactate Antiport (C06439t)
   (S)-Lactate [extracellular space] + Prostaglandin-E3 [cytosol] <=> (S)-Lactate [cytosol] + Prostaglandin-E3 [extracellular space]
   Evidence: PMID 11997326

249. Resistance-Nodulation-Cell Division (Rnd) Tcdb:2.A.60.1.5 (r2287)
   Bicarbonate [cytosol] + Glutathionyl-Leuc4 [cytosol] + Prostaglandin-E3 [extracellular space] => Bicarbonate [extracellular space] + Glutathionyl-Leuc4 [extracellular space] + Prostaglandin-E3 [cytosol]
   Genes: SLCO1B1
   Evidence: PMID 11076396, 14579113

250. Resistance-Nodulation-Cell Division (Rnd) Tcdb:2.A.60.1.2 (r2330)
   Bicarbonate [cytosol] + Reduced Glutathione [cytosol] + Prostaglandin-F1Alpha [extracellular space] <=> Bicarbonate [extracellular space] + Reduced Glutathione [extracellular space] + Prostaglandin-F1Alpha [cytosol]
   Genes: SLCO2A1
   Evidence: PMID 11076394, 11076396, 14579113

251. Organic Anion Transporter 5 Utilized Transport (r2365)
   Prostaglandin-F1Alpha [extracellular space] <=> Prostaglandin-F1Alpha [cytosol]
   Genes: SLC22A10
   Evidence: PMID 11023036, 12739169, 12856180, 12883891, 1554704, 18021224, 4553030, 793184, 8725559, 8781017

252. Resistance-Nodulation-Cell Division (Rnd) Tcdb:2.A.60.1.2 (r2331)
   Bicarbonate [cytosol] + Reduced Glutathione [cytosol] + Prostaglandin F2Alpha [extracellular space] <=> Bicarbonate [extracellular space] + Prostaglandin F2Alpha [cytosol] + Reduced Glutathione [extracellular space]
   Genes: SLCO2A1
   Evidence: PMID 11076394, 11076396, 14579113

253. Resistance-Nodulation-Cell Division (Rnd) Tcdb:2.A.60.1.2 (r2332)
   Bicarbonate [cytosol] + Reduced Glutathione [cytosol] + Prostaglandin-F2Beta [extracellular space] <=> Bicarbonate [extracellular space] + Reduced Glutathione [extracellular space] + Prostaglandin-F2Beta [cytosol]
   Genes: SLCO2A1
   Evidence: PMID 11076394, 11076396, 14579113

254. Organic Anion Transporter 5 Utilized Transport (r2366)
   Prostaglandin-F2Beta [extracellular space] <=> Prostaglandin-F2Beta [cytosol]
   Genes: SLC22A10
   Evidence: PMID 11023036, 12739169, 12856180, 12883891, 1554704, 18021224, 4553030, 793184, 8725559, 8781017

255. Resistance-Nodulation-Cell Division (Rnd) Tcdb:2.A.60.1.2 (r2333)
   Bicarbonate [cytosol] + Reduced Glutathione [cytosol] + Prostaglandin-G2 [extracellular space] <=> Bicarbonate [extracellular space] + Reduced Glutathione [extracellular space] + Prostaglandin-G2 [cytosol]
   Genes: SLCO2A1
   Evidence: PMID 11076394, 11076396, 14579113

256. Organic Anion Transporter 5 Utilized Transport (r2367)
   Prostaglandin-G2 [extracellular space] <=> Prostaglandin-G2 [cytosol]
   Genes: SLC22A10
   Evidence: PMID 11023036, 12739169, 12856180, 12883891, 1554704, 18021224, 4553030, 793184, 8725559, 8781017

257. Resistance-Nodulation-Cell Division (Rnd) Tcdb:2.A.60.1.2 (r2334)
   Bicarbonate [cytosol] + Reduced Glutathione [cytosol] + Prostaglandin H2 [extracellular space] <=> Bicarbonate [extracellular space] + Reduced Glutathione [extracellular space] + Prostaglandin H2 [cytosol]
   Genes: SLCO2A1
   Evidence: PMID 11076394, 11076396, 14579113

258. Resistance-Nodulation-Cell Division (Rnd) Tcdb:2.A.60.1.2 (r2335)
   Bicarbonate [cytosol] + Reduced Glutathione [cytosol] + Prostaglandin I2 [extracellular space] <=> Bicarbonate [extracellular space] + Reduced Glutathione [extracellular space] + Prostaglandin I2 [cytosol]
   Genes: SLCO2A1
   Evidence: PMID 11076394, 11076396, 14579113

259. Bicarbonate Transport (Na/Hco3 Symport) (HCO3_NAt)
   Bicarbonate [extracellular space] + Sodium [extracellular space] <=> Bicarbonate [cytosol] + Sodium [cytosol]
   Genes: SLC4A7
   Evidence: PMID 10993873, 14722772

260. Sulfate Transport via Bicarbonate Antiport (SO4HCOtex)
   2 Bicarbonate [cytosol] + Sulfate [extracellular space] => 2 Bicarbonate [extracellular space] + Sulfate [cytosol]
   Genes: SLC26A7 or SLC26A9 or SLC26A2 or SLC26A7 or SLC26A8 or SLC26A11 or SLC26A1 or SLC26A8 or SLC26A1 or SLC26A1 or SLC26A9 or SLC26A3
   Evidence: PMID 12759755

261. Symport of Bicarbonate and Sodium (3HCO3_NAt)
   3 Bicarbonate [extracellular space] + Sodium [extracellular space] <=> 3 Bicarbonate [cytosol] + Sodium [cytosol]
   Genes: SLC4A5 or SLC4A4 or SLC4A5 or SLC4A5 or SLC4A5
   Evidence: PMID 11875267, 18077606
   Note: Na/hco3 co-transporter, expressed at the basolateral side, meant for uptake of hco3, expressed highly in the intestine (NBC1).